Purine metabolism in an organism or community that the file does not name
Subsystem of 709_or_mb1_mdr_rdr_dp_mb2_lib_bz_fix (JorgeAEP/JorgeEspejel_MasterThesis), a genome-scale metabolic model of an organism or community that the file does not name. It holds 11 reactions and 11 genes.
The model file names no subsystems; reactions are grouped by the subsystem or pathway that their identifiers have in BiGG, VMH, KEGG or MetaCyc, so a group may be only a fragment of its pathway.

reaction | equation | compartment | EC | gene rule | PMID
DGTP:pyruvate 2-O-phosphotransferase, cytosol | DGDP + H+ + Phosphoenolpyruvate => DGTP + Pyruvate | cytosol | 2.7.1.40 | BFONLB_02595 | -
ANTDR | ATP + Reduced FMN => DATP + FMN + H2O | cytosol | - | BFONLB_01263 | -
Deoxyadenosine kinase | ATP + Deoxyadenosine => ADP + DAMP + H+ | cytosol | 2.7.1.145, 2.7.1.74, 2.7.1.76 | BFONLB_00075 or BFONLB_05900 | -
Deoxyguanosine kinase | ATP + Deoxyguanosine => ADP + DGMP + H+ | cytosol | 2.7.1.113, 2.7.1.145, 2.7.1.74 | BFONLB_00075 or BFONLB_05899 or BFONLB_05900 | -
GDPDPKE | ATP + GTP + 6 H+ => AMP + PppGpp | cytosol | - | BFONLB_00071 or BFONLB_07092 | -
GDTPR | H2O + PppGpp => 8 H+ + Phosphate + Guanosine 3',5'-bis(diphosphate) | cytosol | - | BFONLB_01733 or BFONLB_07092 | -
PPGPPDPE | H2O + PppGpp => GTP + 7 H+ + Diphosphate | cytosol | - | BFONLB_00071 | -
Ribosylpyrimidine nucleosidase | Guanosine + H2O => Guanine + D-Ribose | cytosol | 3.2.2.1, 3.2.2.8 | BFONLB_02294 or BFONLB_03579 | -
Nucleoside diphosphate kinase  ATPIDP | ATP + IDP <=> ADP + ITP | cytosol | 2.7.4.6 | BFONLB_04350 | -
RNTR2_2 | Reduced FMN + GTP => DGTP + FMN + H2O | cytosol | - | BFONLB_01263 | -
DATP:pyruvate O2-phosphotransferase Purine metabolism EC:2.7.1.40 | DADP + H+ + Phosphoenolpyruvate => DATP + Pyruvate | cytosol | 2.7.1.40 | BFONLB_02595 | -